# Nucleotide metabolism - Rubinisphaera brasiliensis
KEGG pathway pbs01232
Organism: Rubinisphaera brasiliensis (Prokaryotes > Bacteria > Planctomycetota > Rubinisphaera)
Genes are placed on KEGG's reference pathway by orthology. The organism may not use every step.
Class: Pathway map

Deoxyribonucleotide biosynthesis, ADP/GDP/CDP/UDP => dATP/dGTP/dCTP/dUTP (module M00053, complete in this genome)
1) ADP => dADP. dADP + Thioredoxin disulfide + H2O <=> Thioredoxin + ADP (R02017, EC 1.17.4.1). Catalysed by ribonucleoside-diphosphate reductase alpha chain: Plabr_4335; ribonucleoside-diphosphate reductase beta chain: Plabr_4337.
2) dADP <=> dATP. ATP + dADP <=> ADP + dATP (R01137, EC 2.7.4.6). Catalysed by nucleoside-diphosphate kinase: Plabr_2660.
3) New starting compound: GDP => dGDP. dGDP + Thioredoxin disulfide + H2O <=> GDP + Thioredoxin (R02019, EC 1.17.4.1). Catalysed by ribonucleoside-diphosphate reductase alpha chain: Plabr_4335; ribonucleoside-diphosphate reductase beta chain: Plabr_4337.
4) dGDP <=> dGTP. ATP + dGDP <=> ADP + dGTP (R01857, EC 2.7.4.6). Catalysed by nucleoside-diphosphate kinase: Plabr_2660.
5) New starting compound: CDP => dCDP. dCDP + Thioredoxin disulfide + H2O <=> Thioredoxin + CDP (R02024, EC 1.17.4.1). Catalysed by ribonucleoside-diphosphate reductase alpha chain: Plabr_4335; ribonucleoside-diphosphate reductase beta chain: Plabr_4337.
6) dCDP <=> dCTP. ATP + dCDP <=> ADP + dCTP (R02326, EC 2.7.4.6). Catalysed by nucleoside-diphosphate kinase: Plabr_2660.
7) New starting compound: UDP <=> dUDP. dUDP + Thioredoxin disulfide + H2O <=> Thioredoxin + UDP (R02018, EC 1.17.4.1). Catalysed by ribonucleoside-diphosphate reductase alpha chain: Plabr_4335; ribonucleoside-diphosphate reductase beta chain: Plabr_4337.
8) dUDP <=> dUTP. ATP + dUDP <=> ADP + dUTP (R02331, EC 2.7.4.6). Catalysed by nucleoside-diphosphate kinase: Plabr_2660.

Guanine ribonucleotide biosynthesis, IMP => GDP,GTP (module M00050, complete in this genome)
1) IMP => Xanthosine 5'-phosphate. IMP + NAD+ + H2O <=> Xanthosine 5'-phosphate + NADH + H+ (R01130, EC 1.1.1.205). Catalysed by IMP dehydrogenase: Plabr_2329.
2) Xanthosine 5'-phosphate => GMP. ATP + Xanthosine 5'-phosphate + Ammonia <=> AMP + Diphosphate + GMP (R01230, EC 6.3.5.2). Catalysed by GMP synthase (glutamine-hydrolysing): Plabr_4481. Alternatively: ATP + Xanthosine 5'-phosphate + L-Glutamine + H2O <=> AMP + Diphosphate + GMP + L-Glutamate (R01231, EC 6.3.5.2). Catalysed by GMP synthase (glutamine-hydrolysing): Plabr_4481.
3) GMP <=> GDP. ATP + GMP <=> ADP + GDP (R00332, EC 2.7.4.8). Catalysed by guanylate kinase: Plabr_4359.
4) GDP <=> GTP. ATP + GDP <=> ADP + GTP (R00330, EC 2.7.4.6). Catalysed by nucleoside-diphosphate kinase: Plabr_2660.

Pyrimidine ribonucleotide biosynthesis, UMP => UDP/UTP,CDP/CTP (module M00052, complete in this genome)
1) UMP <=> UDP. ATP + UMP <=> ADP + UDP (R00158, EC 2.7.4.22). Catalysed by uridylate kinase: Plabr_4344.
2) UDP <=> UTP. ATP + UDP <=> ADP + UTP (R00156, EC 2.7.4.6). Catalysed by nucleoside-diphosphate kinase: Plabr_2660.
3) UTP => CTP. ATP + UTP + Ammonia <=> ADP + Orthophosphate + CTP (R00571, EC 6.3.4.2). Catalysed by CTP synthase: Plabr_2924. Alternatively: ATP + UTP + L-Glutamine + H2O <=> ADP + Orthophosphate + CTP + L-Glutamate (R00573, EC 6.3.4.2). Catalysed by CTP synthase: Plabr_2924.
4) CTP <=> CDP. ATP + CDP <=> ADP + CTP (R00570, EC 2.7.4.6). Catalysed by nucleoside-diphosphate kinase: Plabr_2660.

Adenine ribonucleotide biosynthesis, IMP => ADP,ATP (module M00049, complete in this genome)
1) IMP => N6-(1,2-Dicarboxyethyl)-AMP. GTP + IMP + L-Aspartate <=> GDP + Orthophosphate + N6-(1,2-Dicarboxyethyl)-AMP (R01135, EC 6.3.4.4). Catalysed by adenylosuccinate synthase: Plabr_2181.
2) N6-(1,2-Dicarboxyethyl)-AMP => AMP. N6-(1,2-Dicarboxyethyl)-AMP <=> Fumarate + AMP (R01083, EC 4.3.2.2). Catalysed by adenylosuccinate lyase: Plabr_4652.
3) AMP <=> ADP. ATP + AMP <=> 2 ADP (R00127, EC 2.7.4.3). Catalysed by adenylate kinase: Plabr_3666.
4) ADP <=> ATP. ATP + NDP <=> ADP + Nucleoside triphosphate (R00331, EC 2.7.4.6). Catalysed by nucleoside-diphosphate kinase: Plabr_2660.

Pyrimidine deoxyribonucleotide biosynthesis, UDP => dTTP (module M00938, partly present)
1) UDP <=> dUDP. Reaction R02018 (Plabr_4335, Plabr_4337), as in step 7 of module M00053.
2) dUDP <=> dUTP. Reaction R02331 (Plabr_2660), as in step 8 of module M00053.
3) dUTP => dUMP. Reaction R02100. No gene is listed for this step.
4) dUMP => dTMP. 5,10-Methylenetetrahydrofolate + dUMP + NADPH + H+ <=> Tetrahydrofolate + dTMP + NADP+ (R06613, EC 2.1.1.148). Catalysed by thymidylate synthase (FAD): Plabr_0796.
5) dTMP => dTDP. ATP + dTMP <=> ADP + dTDP (R02094, EC 2.7.4.9). Catalysed by dTMP kinase: Plabr_1766.
6) dTDP <=> dTTP. ATP + dTDP <=> ADP + dTTP (R02093, EC 2.7.4.6). Catalysed by nucleoside-diphosphate kinase: Plabr_2660.

Guanine ribonucleotide degradation, GMP => Urate (module M00959, partly present)
1) GMP => Guanosine. GMP + H2O <=> Guanosine + Orthophosphate (R01227, EC 3.1.3.5). Catalysed by 5'/3'-nucleotidase: 5'-nucleotidase (Plabr_4055).
2) Guanosine <=> Guanine. Guanosine + Orthophosphate <=> Guanine + alpha-D-Ribose 1-phosphate (R02147, EC 2.4.2.1). Catalysed by purine-nucleoside phosphorylase: Plabr_0060, Plabr_3633.
3) Guanine => Xanthine. Reaction R01676. No gene is listed for this step.
4) Xanthine => Urate. Reaction R02103 or R02107. No gene is listed for this step.

Further reactions
- IMP => Inosine. IMP + H2O <=> Inosine + Orthophosphate (R01126, EC 3.1.3.5). Catalysed by 5'/3'-nucleotidase: 5'-nucleotidase.
- AMP => Adenosine. AMP + H2O <=> Adenosine + Orthophosphate (R00183, EC 3.1.3.5). Catalysed by 5'/3'-nucleotidase: 5'-nucleotidase.
- Inosine <=> Hypoxanthine. Inosine + Orthophosphate <=> Hypoxanthine + alpha-D-Ribose 1-phosphate (R01863, EC 2.4.2.1). Catalysed by purine-nucleoside phosphorylase: Plabr_0060, Plabr_3633.
- Adenine <=> AMP. AMP + Diphosphate <=> Adenine + 5-Phospho-alpha-D-ribose 1-diphosphate (R00190, EC 2.4.2.7). Catalysed by adenine phosphoribosyltransferase: Plabr_0137.
- Hypoxanthine => IMP. IMP + Diphosphate <=> Hypoxanthine + 5-Phospho-alpha-D-ribose 1-diphosphate (R01132, EC 2.4.2.8). Catalysed by hypoxanthine phosphoribosyltransferase: Plabr_4048.
- dGMP => Deoxyguanosine. dGMP + H2O <=> Deoxyguanosine + Orthophosphate (R01968, EC 3.1.3.5). Catalysed by 5'/3'-nucleotidase: 5'-nucleotidase.
- Deoxyguanosine <=> Guanine. Deoxyguanosine + Orthophosphate <=> Guanine + 2-Deoxy-D-ribose 1-phosphate (R01969, EC 2.4.2.1). Catalysed by purine-nucleoside phosphorylase: Plabr_0060, Plabr_3633.
- Guanine => GMP. GMP + Diphosphate <=> Guanine + 5-Phospho-alpha-D-ribose 1-diphosphate (R01229, EC 2.4.2.8). Catalysed by hypoxanthine phosphoribosyltransferase: Plabr_4048.
- dGMP <=> dGDP. ATP + dGMP <=> ADP + dGDP (R02090, EC 2.7.4.8). Catalysed by guanylate kinase: Plabr_4359.
- UMP => Uridine. UMP + H2O <=> Uridine + Orthophosphate (R00963, EC 3.1.3.5). Catalysed by 5'/3'-nucleotidase: 5'-nucleotidase.
- CMP => Cytidine. CMP + H2O <=> Cytidine + Orthophosphate (R00511, EC 3.1.3.5). Catalysed by 5'/3'-nucleotidase: 5'-nucleotidase.
- CMP <=> CDP. ATP + CMP <=> ADP + CDP (R00512, EC 2.7.4.25). Catalysed by CMP/dCMP kinase: Plabr_2842.
- dUMP => dUDP. ATP + dUMP <=> ADP + dUDP (R02098, EC 2.7.4.9). Catalysed by dTMP kinase: Plabr_1766.
- dUMP => Deoxyuridine. dUMP + H2O <=> Deoxyuridine + Orthophosphate (R02102, EC 3.1.3.5). Catalysed by 5'/3'-nucleotidase: 5'-nucleotidase.
- dCMP => Deoxycytidine. dCMP + H2O <=> Deoxycytidine + Orthophosphate (R01664, EC 3.1.3.5). Catalysed by 5'/3'-nucleotidase: 5'-nucleotidase.
- dCMP <=> dCDP. ATP + dCMP <=> ADP + dCDP (R01665, EC 2.7.4.25). Catalysed by CMP/dCMP kinase: Plabr_2842.
- dCTP => dUTP. dCTP + H2O <=> dUTP + Ammonia (R02325, EC 3.5.4.13). Catalysed by dCTP deaminase: Plabr_0095.
- dTMP => Thymidine. dTMP + H2O <=> Thymidine + Orthophosphate (R01569, EC 3.1.3.5). Catalysed by 5'/3'-nucleotidase: 5'-nucleotidase.
- dTTP => dTMP. dTTP + H2O <=> dTMP + Diphosphate (R11323, EC 3.6.1.9, 3.6.1.-). Catalysed by nucleoside triphosphate diphosphatase: Plabr_2297; nucleoside triphosphate pyrophosphatase: Plabr_2316.
- Adenosine <=> Adenine. Adenosine + Orthophosphate <=> Adenine + alpha-D-Ribose 1-phosphate (R01561, EC 2.4.2.1). Catalysed by purine-nucleoside phosphorylase: Plabr_0060, Plabr_3633.
- Xanthine => Xanthosine 5'-phosphate. Xanthosine 5'-phosphate + Diphosphate <=> Xanthine + 5-Phospho-alpha-D-ribose 1-diphosphate (R02142, EC 2.4.2.8). Catalysed by hypoxanthine phosphoribosyltransferase: Plabr_4048.
- Xanthosine 5'-phosphate => Xanthosine. Xanthosine 5'-phosphate + H2O <=> Xanthosine + Orthophosphate (R02719, EC 3.1.3.5). Catalysed by 5'/3'-nucleotidase: 5'-nucleotidase.
- Xanthosine <=> Xanthine. Xanthosine + Orthophosphate <=> Xanthine + alpha-D-Ribose 1-phosphate (R02297, EC 2.4.2.1). Catalysed by purine-nucleoside phosphorylase: Plabr_0060, Plabr_3633.
- ATP => AMP. ATP + H2O <=> AMP + Diphosphate (R00087, EC 3.6.1.9). Catalysed by nucleoside triphosphate diphosphatase: Plabr_2297.
- GTP => GMP. GTP + H2O <=> GMP + Diphosphate (R00426, EC 3.6.1.9). Catalysed by nucleoside triphosphate diphosphatase: Plabr_2297.
- UTP => UMP. UTP + H2O <=> UMP + Diphosphate (R00662, EC 3.6.1.9, 3.6.1.-). Catalysed by nucleoside triphosphate diphosphatase: Plabr_2297; nucleoside triphosphate pyrophosphatase: Plabr_2316.
- CTP => CMP. CTP + H2O <=> CMP + Diphosphate (R00515, EC 3.6.1.9, 3.6.1.-). Catalysed by nucleoside triphosphate diphosphatase: Plabr_2297; nucleoside triphosphate pyrophosphatase: Plabr_2316.
- XTP => Xanthosine 5'-phosphate. XTP + H2O <=> Xanthosine 5'-phosphate + Diphosphate (R02720, EC 3.6.1.66). Catalysed by XTP/dITP diphosphohydrolase: Plabr_0540.
- dIDP <=> dITP. ATP + dIDP <=> ADP + dITP (R03530, EC 2.7.4.6). Catalysed by nucleoside-diphosphate kinase: Plabr_2660.
- dITP => 2'-Deoxyinosine 5'-phosphate. dITP + H2O <=> 2'-Deoxyinosine 5'-phosphate + Diphosphate (R03531, EC 3.6.1.66). Catalysed by XTP/dITP diphosphohydrolase: Plabr_0540.
- 2'-Deoxyinosine 5'-phosphate => Deoxyinosine. 2'-Deoxyinosine 5'-phosphate + H2O <=> Deoxyinosine + Orthophosphate (R12958, EC 3.1.3.5). Catalysed by 5'/3'-nucleotidase: 5'-nucleotidase.
- Deoxyinosine <=> Hypoxanthine. Deoxyinosine + Orthophosphate <=> Hypoxanthine + 2-Deoxy-D-ribose 1-phosphate (R02748, EC 2.4.2.1). Catalysed by purine-nucleoside phosphorylase: Plabr_0060, Plabr_3633.
- IDP <=> ITP. ATP + IDP <=> ADP + ITP (R00722, EC 2.7.4.6). Catalysed by nucleoside-diphosphate kinase: Plabr_2660.
- dAMP <=> dADP. ATP + dAMP <=> ADP + dADP (R01547, EC 2.7.4.3). Catalysed by adenylate kinase: Plabr_3666.
- dAMP => Deoxyadenosine. dAMP + H2O <=> Deoxyadenosine + Orthophosphate (R02088, EC 3.1.3.5). Catalysed by 5'/3'-nucleotidase: 5'-nucleotidase.
- Deoxyadenosine <=> Adenine. Deoxyadenosine + Orthophosphate <=> Adenine + 2-Deoxy-D-ribose 1-phosphate (R02557, EC 2.4.2.1). Catalysed by purine-nucleoside phosphorylase: Plabr_0060, Plabr_3633.

Modules complete in this genome
- Adenine ribonucleotide biosynthesis, IMP => ADP,ATP (M00049)
- Guanine ribonucleotide biosynthesis, IMP => GDP,GTP (M00050)
- Pyrimidine ribonucleotide biosynthesis, UMP => UDP/UTP,CDP/CTP (M00052)
- Deoxyribonucleotide biosynthesis, ADP/GDP/CDP/UDP => dATP/dGTP/dCTP/dUTP (M00053)
